One subsystem of Robinsoniella_peoriensis_WT_SEED_model (LuisSoares/MMinte), a genome-scale metabolic model of Robinsoniella peoriensis: 15 reactions and 14 genes.
The model file names no subsystems; reactions are grouped by the subsystem or pathway that their identifiers have in BiGG, VMH, KEGG or MetaCyc, so a group may be only a fragment of its pathway.

- Phosphate + N-Ribosylnicotinamide <-> H+ + Nicotinamide + Ribose 1-phosphate in the cytosol_0. N-Ribosylnicotinamide:orthophosphate ribosyltransferase (EC 2.4.2.1), encoded by fig|180332.3.peg.1531.
- H2O + Nicotinamide -> NH3 + Niacin in the cytosol_0. Nicotinamide amidohydrolase (EC 3.5.1.19, 3.5.1.4), encoded by fig|180332.3.peg.1485.
- Phosphate + Nicotinate D-ribonucleoside <-> H+ + Niacin + Ribose 1-phosphate in the cytosol_0. Nicotinate D-ribonucleoside:orthophosphate ribosyltransferase (EC 2.4.2.1), encoded by fig|180332.3.peg.1531.
- PPi + Nicotinate ribonucleotide <-> PRPP + Niacin in the cytosol_0. Nicotinate D ribonucleotide diphosphate phosphoribosyltransferase (EC 2.4.2.11), encoded by fig|180332.3.peg.1033.
- H+ + PRPP + Quinolinate -> CO2 + PPi + Nicotinate ribonucleotide in the cytosol_0. Nicotinate nucleotide pyrophosphate phosphoribosyltransferase carboxylating (EC 2.4.2.19), encoded by fig|180332.3.peg.4419 or fig|180332.3.peg.4989.
- H2O + Nicotinamide ribonucleotide <-> NH3 + Nicotinate ribonucleotide in the cytosol_0. Nicotinamide-D-ribonucleotide amidohydrolase (EC 3.5.1.42), encoded by fig|180332.3.peg.804.
- ATP + Nicotinate ribonucleotide <-> PPi + Deamido-NAD in the cytosol_0. ATP:nicotinamide-nucleotide adenylyltransferase (EC 2.7.7.1, 2.7.7.18), encoded by fig|180332.3.peg.4514 or fig|180332.3.peg.4514.
- H2O + ATP + L-Glutamine + Deamido-NAD -> NAD + PPi + AMP + L-Glutamate + 2 H+ in the cytosol_0. Deamido-NAD+:L-glutamine amido-ligase (AMP-forming) (EC 6.3.5.1), encoded by fig|180332.3.peg.2001.
- ATP + NH3 + Deamido-NAD -> NAD + PPi + AMP + 2 H+ in the cytosol_0. deamido NAD ammonia ligase AMP forming (EC 6.3.1.5, 6.3.5.1), encoded by fig|180332.3.peg.2001.
- ATP + N-Ribosylnicotinamide <-> ADP + H+ + Nicotinamide ribonucleotide in the cytosol_0. ATP:N-ribosylnicotinamide 5'-phosphotransferase (EC 2.7.1.22), encoded by fig|180332.3.peg.3308.
- ATP + Nicotinamide ribonucleotide <-> NAD + PPi in the cytosol_0. ATP:nicotinamide-nucleotide adenylyltransferase (EC 2.7.7.1, 2.7.7.18), encoded by fig|180332.3.peg.4514.
- ATP + NAD <-> NADP + ADP + H+ in the cytosol_0. ATP:NAD+ 2'-phosphotransferase (EC 2.7.1.23), encoded by fig|180332.3.peg.74.
- H2O + 2,6-Dihydroxypseudooxynicotine <-> H+ + 2,6-Dihydroxypyridine + 4-Methylaminobutyrate in the cytosol_0. 2,6-dihydroxypseudooxynicotinehydrolase (EC 3.7.1.-, 3.7.1.19), encoded by fig|180332.3.peg.4311.
- O2 + L-Aspartate -> H2O2 + H+ + Iminoaspartate in the cytosol_0. L aspartate oxygen oxidoreductase (EC 1.4.3.16), encoded by fig|180332.3.peg.4420.
- Glycerone-phosphate + Iminoaspartate -> 2 H2O + Phosphate + Quinolinate in the cytosol_0. glycerone phosphate iminosuccinate alkyltransferase cyclizing (EC 2.5.1.72), encoded by fig|180332.3.peg.4421 or fig|180332.3.peg.1560.

Genes: fig|180332.3.peg.4421, fig|180332.3.peg.1560, fig|180332.3.peg.2001, fig|180332.3.peg.804, fig|180332.3.peg.4419, fig|180332.3.peg.4989, fig|180332.3.peg.1485, fig|180332.3.peg.4514, fig|180332.3.peg.1531, fig|180332.3.peg.1033, fig|180332.3.peg.3308, fig|180332.3.peg.74, fig|180332.3.peg.4311, fig|180332.3.peg.4420

Subsystem: Nicotinate and nicotinamide metabolism